Pathway: Novobiocin biosynthesis - Phaeobacter sp. LSS9
KEGG pathway phq00401
Organism: Phaeobacter sp. LSS9 (Prokaryotes > Bacteria > Alphaproteobacteria > Phaeobacter)
Derived from the reference map by orthology, which does not show that the pathway is active here.
Class: Metabolism > Biosynthesis of other secondary metabolites

[Reactions]
* L-Tyrosine <=> 3-(4-Hydroxyphenyl)pyruvate. L-Tyrosine + 2-Oxoglutarate <=> 3-(4-Hydroxyphenyl)pyruvate + L-Glutamate (R00734, EC 2.6.1.1, 2.6.1.9). Catalysed by aspartate aminotransferase: D1820_06085; aspartate aminotransferase: D1820_09400; histidinol-phosphate aminotransferase: D1820_06860, D1820_07515.
* Prephenate => 3-(4-Hydroxyphenyl)pyruvate. Prephenate + NAD+ <=> 3-(4-Hydroxyphenyl)pyruvate + CO2 + NADH + H+ (R01728, EC 1.3.1.12). Catalysed by cyclohexadieny/prephenate dehydrogenase: D1820_07510; prephenate dehydrogenase: D1820_16450.
